EMBL GEMs Alloiococcus otitis ATCC 51267: Glycine and Serine Metabolism
Organism: Alloiococcus otitis ATCC 51267
5 reactions and 4 genes.
The model file names no subsystems; reactions are grouped by the subsystem or pathway that their identifiers have in BiGG, VMH, KEGG or MetaCyc, so a group may be only a fragment of its pathway.

1. D-serine dehydrogenase (DSERDHr)
   NADP+ + D-Serine <-> 2-Aminomalonate semialdehyde + H+ + NADPH  (cytosol)
   Genes: WP_083860965.1

2. L-serine dehydrogenase (LSERDHr), EC 1.1.1.276
   NADP+ + L-Serine <-> 2-Aminomalonate semialdehyde + H+ + NADPH  (cytosol)
   Genes: WP_083860965.1

3. Glycine hydroxymethyltransferase, reversible (GHMT2r), EC 2.1.2.1
   L-Serine + 5,6,7,8-Tetrahydrofolate <-> Glycine + H2O + 5,10-Methylenetetrahydrofolate  (cytosol)
   Genes: WP_003778483.1

4. Glycine C-acetyltransferase (GLYAT), EC 2.3.1.37
   Acetyl-CoA + Glycine <-> L-2-Amino-3-oxobutanoate + CoA  (cytosol)
   Genes: WP_003778387.1

5. D-serine deaminase (SERD_D), EC 4.3.1.18
   D-Serine -> Ammonium + Pyruvate  (cytosol)
   Genes: WP_003776322.1

Genes: WP_083860965.1, WP_003778483.1, WP_003778387.1, WP_003776322.1